Tryptophan metabolism in Streptobacillus moniliformis DSM 12112
Subsystem of 519441.6 (emmamglass/PATHGENN), a genome-scale metabolic model of Streptobacillus moniliformis DSM 12112. It holds 4 reactions and 5 genes.
The model file names no subsystems; reactions are grouped by the subsystem or pathway that their identifiers have in BiGG, VMH, KEGG or MetaCyc, so a group may be only a fragment of its pathway.
The model names genes by KEGG entries, such as sff:FOB90_08355. These are probably homologs, not this organism's own genes.

1. Acetyl-CoA:aralkylamine N-acetyltransferase (rxn02084_c), EC 2.3.1.87
   Acetyl-CoA + Serotonin -> N-Acetylserotonin + CoA + H+  (cytosol)
   Genes: sff:FOB90_08355

2. Indole Acetamide Hydrolase (rxn38702_c), EC 3.5.1.4
   Indole-3-acetamide + H2O -> Indoleacetate + NH3  (cytosol)
   Genes: lagg:B0E33_10030 or smf:Smon_0612

3. 2-Aminomuconate Aminohydrolase (rxn02743_c), EC 3.5.99.5
   o-Aminomuconate + H2O -> 4-Oxalocrotonate + NH3  (cytosol)
   Genes: sufl:FIL70_14010

4. L-Kynurenine,NADPH:oxygen oxidoreductase (3-hydroxylating) (rxn01438_c), EC 1.14.13.9
   L-Kynurenine + NADPH + O2 + H+ -> 3-Hydroxy-L-kynurenine + H2O + NADP  (cytosol)
   Genes: kbs:EPA93_45815